1,5-anhydrofructose degradation in an organism or community that the file does not name
Subsystem of MGYG000316747.gff (ParkinsonLab/ChickenGIT_modeling), a genome-scale metabolic model of an organism or community that the file does not name. It holds 6 reactions and 2 genes.

1. D-glucose-6-phosphate aldose-ketose-isomerase, EC 5.3.1.9
   D-glucose-6-phosphate <-> D-fructose-6-phosphate  (cytosol)
   Genes: MGYG000316747_38_10068_11405

2. D-mannose-6-phosphate aldose-ketose-isomerase, EC 5.3.1.8
   D-mannose-6-phosphate <-> D-fructose-6-phosphate  (cytosol)
   Genes: MGYG000316747_1_70965_72020

3. beta-D-Glucose 6-phosphate ketol-isomerase, EC 5.3.1.9
   beta-D-Glucose 6-phosphate <-> D-fructose-6-phosphate  (cytosol)
   Genes: MGYG000316747_38_10068_11405

4. alpha-D-Glucose 6-phosphate ketol-isomerase, EC 5.3.1.9
   D-glucose-6-phosphate <-> beta-D-Glucose 6-phosphate  (cytosol)
   Genes: MGYG000316747_38_10068_11405

5. D-mannose-6-phosphate aldose-ketose-isomerase, EC 5.3.1.8
   D-mannose-6-phosphate <-> 6-O-phosphonato-beta-D-fructofuranose  (cytosol)
   Genes: MGYG000316747_1_70965_72020

6. alpha-D-Glucose 6-phosphate ketol-isomerase, EC 5.3.1.9
   6-O-phosphonato-alpha-D-glucopyranose <-> 6-O-phosphonato-beta-D-fructofuranose  (cytosol)
   Genes: MGYG000316747_38_10068_11405